# Citrate cycle (TCA cycle) - Streptomyces sp. SAT1
KEGG pathway strt00020
Organism: Streptomyces sp. SAT1 (Prokaryotes > Bacteria > Actinomycetota > Streptomyces)
The steps and any description are KEGG's general ones. This genome's genes are matched to them by orthology.
Class: Metabolism > Carbohydrate metabolism

The citrate cycle (TCA cycle, Krebs cycle) is an important aerobic pathway for the final steps of the oxidation of carbohydrates and fatty acids. The cycle starts with acetyl-CoA, the activated form of acetate, derived from glycolysis and pyruvate oxidation for carbohydrates and from beta oxidation of fatty acids. The two-carbon acetyl group in acetyl-CoA is transferred to the four-carbon compound of oxaloacetate to form the six-carbon compound of citrate. In a series of reactions two carbons in citrate are oxidized to CO2 and the reaction pathway supplies NADH for use in the oxidative phosphorylation and other metabolic processes. The pathway also supplies important precursor metabolites including 2-oxoglutarate. At the end of the cycle the remaining four-carbon part is transformed back to oxaloacetate. According to the genome sequence data, many organisms seem to lack genes for the full cycle, but contain genes for specific segments.

[Citrate cycle (TCA cycle, Krebs cycle) (module M00009, complete in this genome)]
1. Acetyl-CoA + Oxaloacetate <=> Citrate. Citrate + CoA <=> Acetyl-CoA + H2O + Oxaloacetate (R00351, EC 2.3.3.1, 2.3.3.5). Catalysed by citrate synthase: A8713_10880, A8713_13535, A8713_24735.
2. Citrate <=> Isocitrate. Citrate <=> cis-Aconitate + H2O (R01325, EC 4.2.1.3). Catalysed by aconitate hydratase: A8713_25015. Then: Isocitrate <=> cis-Aconitate + H2O (R01900, EC 4.2.1.3). Catalysed by aconitate hydratase: A8713_25015. Alternatively: Citrate <=> Isocitrate (R01324, EC 4.2.1.3). Catalysed by aconitate hydratase: A8713_25015.
3. Isocitrate => 2-Oxoglutarate. Isocitrate + NADP+ <=> Oxalosuccinate + NADPH + H+ (R01899, EC 1.1.1.42). Catalysed by isocitrate dehydrogenase: A8713_28155. Then: Oxalosuccinate <=> 2-Oxoglutarate + CO2 (R00268, EC 1.1.1.42). Catalysed by isocitrate dehydrogenase: A8713_28155. Alternatively: Isocitrate + NADP+ <=> 2-Oxoglutarate + CO2 + NADPH + H+ (R00267, EC 1.1.1.42). Catalysed by isocitrate dehydrogenase: A8713_28155.
4. 2-Oxoglutarate + Enzyme N6-(lipoyl)lysine => [Dihydrolipoyllysine-residue succinyltransferase] S-succinyldihydrolipoyllysine. 2-Oxoglutarate + Thiamin diphosphate <=> 3-Carboxy-1-hydroxypropyl-ThPP + CO2 (R00621, EC 1.2.4.2). Catalysed by multifunctional 2-oxoglutarate metabolism enzyme: kgd (A8713_21345). Then: 3-Carboxy-1-hydroxypropyl-ThPP + Enzyme N6-(lipoyl)lysine <=> [Dihydrolipoyllysine-residue succinyltransferase] S-succinyldihydrolipoyllysine + Thiamin diphosphate (R03316, EC 1.2.4.2). Catalysed by multifunctional 2-oxoglutarate metabolism enzyme: kgd. Alternatively: 2-Oxoglutarate + Enzyme N6-(lipoyl)lysine <=> [Dihydrolipoyllysine-residue succinyltransferase] S-succinyldihydrolipoyllysine + CO2 (R01700, EC 1.2.4.2). Catalysed by multifunctional 2-oxoglutarate metabolism enzyme: kgd.
5. [Dihydrolipoyllysine-residue succinyltransferase] S-succinyldihydrolipoyllysine <=> Succinyl-CoA + Enzyme N6-(dihydrolipoyl)lysine. Succinyl-CoA + Enzyme N6-(dihydrolipoyl)lysine <=> CoA + [Dihydrolipoyllysine-residue succinyltransferase] S-succinyldihydrolipoyllysine (R02570, EC 2.3.1.61). Catalysed by multifunctional 2-oxoglutarate metabolism enzyme: kgd.
6. Enzyme N6-(dihydrolipoyl)lysine <=> Enzyme N6-(lipoyl)lysine. Enzyme N6-(dihydrolipoyl)lysine + NAD+ <=> Enzyme N6-(lipoyl)lysine + NADH + H+ (R07618, EC 1.8.1.4). Catalysed by dihydrolipoyl dehydrogenase: A8713_08335, A8713_30475.
  Alternative to steps 4-5: 2-Oxoglutarate <=> Succinyl-CoA. 2 Reduced ferredoxin + Succinyl-CoA + CO2 + 2 H+ <=> 2 Oxidized ferredoxin + 2-Oxoglutarate + CoA (R01197, EC 1.2.7.11, 1.2.7.3). Catalysed by 2-oxoglutarate/2-oxoacid ferredoxin oxidoreductase subunit alpha: A8713_18340; 2-oxoglutarate/2-oxoacid ferredoxin oxidoreductase subunit beta: A8713_31710.
7. Succinyl-CoA <=> Succinate. ATP + Succinate + CoA <=> ADP + Orthophosphate + Succinyl-CoA (R00405, EC 6.2.1.5). Catalysed by succinyl-CoA synthetase alpha subunit: A8713_19220; succinyl-CoA synthetase beta subunit: A8713_19215.
8. Succinate <=> Fumarate. Quinone + Succinate <=> Hydroquinone + Fumarate (R02164, EC 1.3.5.1). Catalysed by succinate dehydrogenase flavoprotein subunit: A8713_19495, sdhA (A8713_28605); succinate dehydrogenase iron-sulfur subunit: A8713_19490, A8713_28610; succinate dehydrogenase cytochrome b subunit: A8713_19505, A8713_28600; succinate dehydrogenase membrane anchor subunit: A8713_19500.
9. Fumarate <=> (S)-Malate. (S)-Malate <=> Fumarate + H2O (R01082, EC 4.2.1.2). Catalysed by fumarate hydratase, class I: A8713_20250; fumarate hydratase, class II: aspA (A8713_20245).
10. (S)-Malate <=> Oxaloacetate. (S)-Malate + NAD+ <=> Oxaloacetate + NADH + H+ (R00342, EC 1.1.1.37). Catalysed by malate dehydrogenase: A8713_19320.

[Pyruvate oxidation, pyruvate => acetyl-CoA (module M00307, complete in this genome)]
1. Pyruvate + Thiamin diphosphate => 2-(alpha-Hydroxyethyl)thiamine diphosphate. Pyruvate + Thiamin diphosphate <=> 2-(alpha-Hydroxyethyl)thiamine diphosphate + CO2 (R00014, EC 1.2.4.1). Catalysed by pyruvate dehydrogenase E1 component: A8713_08350, A8713_09265.
2. 2-(alpha-Hydroxyethyl)thiamine diphosphate + Enzyme N6-(lipoyl)lysine <=> [Dihydrolipoyllysine-residue acetyltransferase] S-acetyldihydrolipoyllysine + Thiamin diphosphate (R03270, EC 1.2.4.1). Catalysed by pyruvate dehydrogenase E1 component: A8713_08350, A8713_09265.
3. [Dihydrolipoyllysine-residue acetyltransferase] S-acetyldihydrolipoyllysine <=> Acetyl-CoA + Enzyme N6-(dihydrolipoyl)lysine. Acetyl-CoA + Enzyme N6-(dihydrolipoyl)lysine <=> CoA + [Dihydrolipoyllysine-residue acetyltransferase] S-acetyldihydrolipoyllysine (R02569, EC 2.3.1.12). Catalysed by pyruvate dehydrogenase E2 component (dihydrolipoyllysine-residue acetyltransferase): A8713_08340.
  Alternative to steps 1-3: Pyruvate => Acetyl-CoA. Pyruvate + CoA + NAD+ <=> Acetyl-CoA + CO2 + NADH + H+ (R00209, EC 1.2.1.104). Catalysed by pyruvate dehydrogenase E1 component: A8713_08350, A8713_09265; dihydrolipoyl dehydrogenase: A8713_08335, A8713_30475; pyruvate dehydrogenase E2 component (dihydrolipoyllysine-residue acetyltransferase): A8713_08340. Alternatively: 2 Reduced ferredoxin + Acetyl-CoA + CO2 + 2 H+ <=> 2 Oxidized ferredoxin + Pyruvate + CoA (R01196, EC 1.2.7.11). Catalysed by 2-oxoglutarate/2-oxoacid ferredoxin oxidoreductase subunit alpha: A8713_18340; 2-oxoglutarate/2-oxoacid ferredoxin oxidoreductase subunit beta: A8713_31710.
4. Enzyme N6-(dihydrolipoyl)lysine <=> Enzyme N6-(lipoyl)lysine. Reaction R07618 (A8713_08335, A8713_30475), as in step 6 of module M00009.

[Further reactions]
  Oxaloacetate => Phosphoenolpyruvate. GTP + Oxaloacetate <=> GDP + Phosphoenolpyruvate + CO2 (R00431, EC 4.1.1.32). Catalysed by phosphoenolpyruvate carboxykinase (GTP): A8713_20000.
  Oxaloacetate => Phosphoenolpyruvate. ITP + Oxaloacetate <=> IDP + Phosphoenolpyruvate + CO2 (R00726, EC 4.1.1.32). Catalysed by phosphoenolpyruvate carboxykinase (GTP): A8713_20000.
  Pyruvate => Oxaloacetate. ATP + Pyruvate + HCO3- <=> ADP + Orthophosphate + Oxaloacetate (R00344, EC 6.4.1.1). Catalysed by pyruvate carboxylase: A8713_30045.

[Compounds on the reference map, across all species]
Pyruvate; Acetyl-CoA; 2-Oxoglutarate; Oxaloacetate; Succinate; Thiamin diphosphate; Phosphoenolpyruvate; Succinyl-CoA; Fumarate; (S)-Malate; Citrate; Isocitrate; cis-Aconitate; 2-(alpha-Hydroxyethyl)thiamine diphosphate; Oxalosuccinate; 3-Carboxy-1-hydroxypropyl-ThPP; Enzyme N6-(lipoyl)lysine; Enzyme N6-(dihydrolipoyl)lysine; [Dihydrolipoyllysine-residue succinyltransferase] S-succinyldihydrolipoyllysine; [Dihydrolipoyllysine-residue acetyltransferase] S-acetyldihydrolipoyllysine

[Modules complete in this genome]
  Citrate cycle, first carbon oxidation, oxaloacetate => 2-oxoglutarate (M00010)
  Citrate cycle, second carbon oxidation, 2-oxoglutarate => oxaloacetate (M00011)
  Gluconeogenesis, oxaloacetate => fructose-6P (M00003)
  Citrate cycle (TCA cycle, Krebs cycle) (M00009)
  Pyruvate oxidation, pyruvate => acetyl-CoA (M00307)
  Methylcitrate cycle (M00982)

[Related pathways]
  Glycolysis / Gluconeogenesis; Ascorbate and aldarate metabolism; Fatty acid biosynthesis; Fatty acid degradation; Oxidative phosphorylation; Arginine biosynthesis; Alanine, aspartate and glutamate metabolism; Valine, leucine and isoleucine degradation; Tyrosine metabolism; D-Amino acid metabolism; Glyoxylate and dicarboxylate metabolism
